# Nucleotide excision repair - Limnohabitans sp. INBF002
KEGG pathway limi03420
Organism: Limnohabitans sp. INBF002 (Prokaryotes > Bacteria > Betaproteobacteria > Limnohabitans)
Genes are placed on KEGG's reference pathway by orthology. The organism may not use every step.
Only part of this genome's gene assignments is listed here.
Class: Genetic Information Processing > Replication and repair

Genes:
  ligA (LINBF2_12860): DNA ligase (NAD+) [K01972; EC 6.5.1.2]
  polA (LINBF2_17920): DNA polymerase I [K02335; EC 2.7.7.7]
  uvrA_1 (LINBF2_22910): excinuclease ABC subunit A [K03701]
  uvrA_2 (LINBF2_24350): excinuclease ABC subunit A [K03701]
  uvrB (LINBF2_09940): excinuclease ABC subunit B [K03702]
  uvrC (LINBF2_10660): excinuclease ABC subunit C [K03703]
  mfd (LINBF2_10690): transcription-repair coupling factor (superfamily II helicase) [K03723; EC 5.6.2.4]
